Vitamin B6 metabolism in Streptococcus pneumoniae GA17719
Subsystem of AGORA2 Streptococcus pneumoniae GA17719, a genome-scale metabolic model of Streptococcus pneumoniae GA17719, version 2.01. It holds 4 reactions and 5 genes.

reaction | equation | compartment | EC | gene rule | PMID
4-Hydroxy-L-threonine synthase | Water + O-Phospho-4-hydroxy-L-threonine → 4-Hydroxy-L-threonine + hydrogenphosphate | cytosol | 4.2.3.1 | CN85_RS13060 | -
Erythrose 4-phosphate dehydrogenase | D-Erythrose 4-phosphate + Water + Nicotinamide adenine dinucleotide ⇌ 4-Phospho-D-erythronate + 2 proton + Nicotinamide adenine dinucleotide - reduced | cytosol | 1.2.1.72 | 760792.3.1973.peg | -
Pyridoxine biosynthesis glutamine amidotransferase | Glyceraldehyde 3-phosphate + L-glutamine + D-ribulose 5-phosphate(2-) → L-glutamate + 3 Water + proton + hydrogenphosphate + Pyridoxal 5-phosphate | cytosol | 2.4.2.- | CN85_RS11850 or CN85_RS11855 | -
Pyridoxal Kinase | ATP + Pyridoxal → ADP + proton + Pyridoxal 5-phosphate | cytosol | 2.7.1.35 | 760792.3.926_12.peg | -